SRR9222121.asm1 (Gibbons-Lab/2021_microbiome_course_data): Membrane Lipid Metabolism
Organism: an organism or community that the file does not name
16 reactions and 15 genes.
The model file names no subsystems; reactions are grouped by the subsystem or pathway that their identifiers have in BiGG, VMH, KEGG or MetaCyc, so a group may be only a fragment of its pathway.

1. Acetyl-CoA C-acyltransferase (hexanoyl-CoA) (r), EC 2.3.1.9
   Acetyl-CoA + Hexanoyl-CoA (n-C6:0CoA) ⇌ 3-Oxooctanoyl-CoA + Coenzyme A  (cytosol)

2. Acetyl-CoA carboxylase, EC 6.4.1.2
   Acetyl-CoA + ATP + Bicarbonate → ADP + H+ + Malonyl CoA + Phosphate  (cytosol)
   Genes: k141_1019_5 or k141_1218_6 or k141_1248_265 or k141_1248_266 or k141_769_56 or (k141_1019_5 and k141_1248_265) or (k141_1019_5 and k141_508_1) or (k141_1218_6 and k141_1248_265) or (k141_1218_6 and k141_508_1) or (k141_1248_265 and k141_1248_266) or (k141_1248_265 and k141_508_1) or (k141_1248_266 and k141_508_1) or (k141_1019_5 and k141_1218_6 and k141_1248_265 and k141_1248_266) or (k141_1019_5 and k141_1218_6 and k141_1248_265 and k141_539_1) or (k141_1218_6 and k141_1248_265 and k141_1248_266 and k141_1248_267) or (k141_1019_5 and k141_1218_6 and k141_1248_265 and k141_1248_266 and k141_769_56) or (k141_1248_264 and k141_1248_265 and k141_1248_266 and k141_1248_267 and k141_769_56)

3. Malonyl-CoA-ACP transacylase, EC 2.3.1.-, 2.3.1.0, 2.3.1.39, 2.3.1.85, 2.3.1.86
   Acyl carrier protein + Malonyl CoA ⇌ Coenzyme A + Malonyl-[acyl-carrier protein]  (cytosol)
   Genes: k141_1248_270 or k141_1445_7 or (k141_1248_160 and k141_1248_270) or (k141_1248_160 and k141_1445_7)

4. 3-cis-2-trans-enoyl-CoA isomerase, EC 5.3.3.8
   Tetradecenoyl-CoA (n-C14:1CoA) ⇌ Trans-Tetradec-2-enoyl-CoA  (cytosol)
   Genes: k141_1124_1

5. 3-hydroxyacyl-CoA dehydratase (3-hydroxytetradecanoyl-CoA), EC 4.2.1.17, 4.2.1.74
   (S)-3-Hydroxytetradecanoyl-CoA ⇌ H2O + Trans-Tetradec-2-enoyl-CoA  (cytosol)
   Genes: k141_1124_1

6. 3-cis-2-trans-enoyl-CoA isomerase, EC 5.3.3.8
   Hexadecenoyl-CoA (n-C16:1CoA) ⇌ Trans-Hexadec-2-enoyl-CoA  (cytosol)
   Genes: k141_1124_1

7. 3-hydroxyacyl-CoA dehydratase (3-hydroxyhexadecanoyl-CoA), EC 4.2.1.17, 4.2.1.74
   (S)-3-Hydroxyhexadecanoyl-CoA ⇌ H2O + Trans-Hexadec-2-enoyl-CoA  (cytosol)
   Genes: k141_1124_1

8. 3-cis-2-trans-enoyl-CoA isomerase, EC 5.3.3.8
   Octadecenoyl-CoA (n-C18:1CoA) ⇌ Trans-Octadec-2-enoyl-CoA  (cytosol)
   Genes: k141_1124_1

9. 3-hydroxyacyl-CoA dehydratase (3-hydroxyoctadecanoyl-CoA), EC 4.2.1.134, 4.2.1.17
   (S)-3-Hydroxyoctadecanoyl-CoA ⇌ H2O + Trans-Octadec-2-enoyl-CoA  (cytosol)
   Genes: k141_1124_1

10. 3-hydroxyacyl-CoA dehydratase (3-hydroxybutanoyl-CoA), EC 4.2.1.150, 4.2.1.17, 4.2.1.55
   (S)-3-Hydroxybutanoyl-CoA ⇌ Crotonoyl-CoA + H2O  (cytosol)
   Genes: k141_1124_1

11. Acyl-CoA dehydrogenase (butanoyl-CoA)
   Crotonoyl-CoA + Flavin adenine dinucleotide reduced → Butanoyl-CoA + Flavin adenine dinucleotide oxidized  (cytosol)
   Genes: k141_1146_1 or k141_1146_2

12. 3-hydroxyacyl-CoA dehydratase (3-hydroxyhexanoyl-CoA), EC 4.2.1.17, 4.2.1.74
   (S)-3-Hydroxyhexanoyl-CoA ⇌ H2O + Trans-Hex-2-enoyl-CoA  (cytosol)
   Genes: k141_1124_1

13. 3-hydroxyacyl-CoA dehydratase (3-hydroxyoctanoyl-CoA), EC 4.2.1.17, 4.2.1.74
   (S)-3-Hydroxyoctanoyl-CoA ⇌ H2O + Trans-Oct-2-enoyl-CoA  (cytosol)
   Genes: k141_1124_1

14. 3-hydroxyacyl-CoA dehydratase (3-hydroxydecanoyl-CoA), EC 4.2.1.17, 4.2.1.74
   (S)-3-Hydroxydecanoyl-CoA ⇌ Trans-Dec-2-enoyl-CoA + H2O  (cytosol)
   Genes: k141_1124_1

15. 3-hydroxyacyl-CoA dehydratase (3-hydroxydodecanoyl-CoA), EC 4.2.1.17, 4.2.1.74
   (S)-3-Hydroxydodecanoyl-CoA ⇌ Trans-Dodec-2-enoyl-CoA + H2O  (cytosol)
   Genes: k141_1124_1

16. 3-hydroxyacyl-CoA dehydratase (3-hydroxypentanoyl-CoA)
   3-Hydroxypentoyl-CoA ⇌ H2O + Pent-2-enoyl-CoA  (cytosol)
   Genes: k141_1124_1